Cell Envelope Biosynthesis in Kluyvera cryocrescens NBRC 102467
Subsystem of EMBL GEMs Kluyvera cryocrescens NBRC 102467, a genome-scale metabolic model of Kluyvera cryocrescens NBRC 102467. It holds 139 reactions and 66 genes.
The model file names no subsystems; reactions are grouped by the subsystem or pathway that their identifiers have in BiGG, VMH, KEGG or MetaCyc, so a group may be only a fragment of its pathway.

- Acetoacetyl-ACP + H+ + Nicotinamide adenine dinucleotide phosphate - reduced ⇌ (3R)-3-Hydroxyacyl-[acyl-carrier protein] + Nicotinamide adenine dinucleotide phosphate in the cytosol. 3-oxoacyl-[acyl-carrier-protein] reductase (n-C4:0) (EC 1.1.1.100), encoded by KCR01S_RS04085 or fabG or KCR01S_RS06245 or KCR01S_RS20075.
- (3R)-3-Hydroxyacyl-[acyl-carrier protein] → But-2-enoyl-[acyl-carrier protein] + H2O in the cytosol. 3-hydroxyacyl-[acyl-carrier-protein] dehydratase (n-C4:0) (EC 4.2.1.58), encoded by fabA or fabZ.
- But-2-enoyl-[acyl-carrier protein] + H+ + Nicotinamide adenine dinucleotide - reduced → Butyryl-ACP (n-C4:0ACP) + Nicotinamide adenine dinucleotide in the cytosol. Enoyl-[acyl-carrier-protein] reductase (NADH) (n-C4:0) (EC 2.3.1.-), encoded by fabI or KCR01S_RS03390.
- Butyryl-ACP (n-C4:0ACP) + H+ + Malonyl-[acyl-carrier protein] → 3-Oxohexanoyl-[acyl-carrier protein] + Acyl carrier protein + CO2 in the cytosol. 3-oxoacyl-[acyl-carrier-protein] synthase (n-C6:0) (EC 2.3.1.86), encoded by fabB or KCR01S_RS03665 or KCR01S_RS03680 or fabF.
- 3-Oxohexanoyl-[acyl-carrier protein] + H+ + Nicotinamide adenine dinucleotide phosphate - reduced ⇌ (R)-3-Hydroxyhexanoyl-[acyl-carrier protein] + Nicotinamide adenine dinucleotide phosphate in the cytosol. 3-oxoacyl-[acyl-carrier-protein] reductase (n-C6:0) (EC 2.3.1.86), encoded by KCR01S_RS04085 or fabG or KCR01S_RS06245 or KCR01S_RS20075.
- (R)-3-Hydroxyhexanoyl-[acyl-carrier protein] → H2O + Trans-Hex-2-enoyl-[acyl-carrier protein] in the cytosol. 3-hydroxyacyl-[acyl-carrier-protein] dehydratase (n-C6:0) (EC 4.2.1.59), encoded by fabA or fabZ.
- H+ + Nicotinamide adenine dinucleotide - reduced + Trans-Hex-2-enoyl-[acyl-carrier protein] → Hexanoyl-ACP (n-C6:0ACP) + Nicotinamide adenine dinucleotide in the cytosol. Enoyl-[acyl-carrier-protein] reductase (NADH) (n-C6:0) (EC 2.3.1.-), encoded by fabI or KCR01S_RS03390.
- H+ + Hexanoyl-ACP (n-C6:0ACP) + Malonyl-[acyl-carrier protein] → 3-Oxooctanoyl-[acyl-carrier protein] + Acyl carrier protein + CO2 in the cytosol. 3-oxoacyl-[acyl-carrier-protein] synthase (n-C8:0) (EC 2.3.1.86), encoded by fabB or KCR01S_RS03665 or KCR01S_RS03680 or fabF.
- 3-Oxooctanoyl-[acyl-carrier protein] + H+ + Nicotinamide adenine dinucleotide phosphate - reduced ⇌ (R)-3-Hydroxyoctanoyl-[acyl-carrier protein] + Nicotinamide adenine dinucleotide phosphate in the cytosol. 3-oxoacyl-[acyl-carrier-protein] reductase (n-C8:0) (EC 2.3.1.86), encoded by KCR01S_RS04085 or fabG or KCR01S_RS06245 or KCR01S_RS20075.
- (R)-3-Hydroxyoctanoyl-[acyl-carrier protein] → H2O + Trans-Oct-2-enoyl-[acyl-carrier protein] in the cytosol. 3-hydroxyacyl-[acyl-carrier-protein] dehydratase (n-C8:0) (EC 4.2.1.59), encoded by fabA or fabZ.
- H+ + Nicotinamide adenine dinucleotide - reduced + Trans-Oct-2-enoyl-[acyl-carrier protein] → Nicotinamide adenine dinucleotide + Octanoyl-ACP (n-C8:0ACP) in the cytosol. Enoyl-[acyl-carrier-protein] reductase (NADH) (n-C8:0) (EC 2.3.1.-), encoded by fabI or KCR01S_RS03390.
- H+ + Malonyl-[acyl-carrier protein] + Octanoyl-ACP (n-C8:0ACP) → 3-Oxodecanoyl-[acyl-carrier protein] + Acyl carrier protein + CO2 in the cytosol. 3-oxoacyl-[acyl-carrier-protein] synthase (n-C10:0) (EC 2.3.1.86), encoded by fabB or KCR01S_RS03665 or KCR01S_RS03680 or fabF.
- 3-Oxodecanoyl-[acyl-carrier protein] + H+ + Nicotinamide adenine dinucleotide phosphate - reduced ⇌ (R)-3-Hydroxydecanoyl-[acyl-carrier protein] + Nicotinamide adenine dinucleotide phosphate in the cytosol. 3-oxoacyl-[acyl-carrier-protein] reductase (n-C10:0) (EC 2.3.1.86), encoded by KCR01S_RS04085 or fabG or KCR01S_RS06245 or KCR01S_RS20075.
- (R)-3-Hydroxydecanoyl-[acyl-carrier protein] → H2O + Trans-Dec-2-enoyl-[acyl-carrier protein] in the cytosol. 3-hydroxyacyl-[acyl-carrier-protein] dehydratase (n-C10:0) (EC 4.2.1.59), encoded by fabA or fabZ.
- H+ + Nicotinamide adenine dinucleotide - reduced + Trans-Dec-2-enoyl-[acyl-carrier protein] → Decanoyl-ACP (n-C10:0ACP) + Nicotinamide adenine dinucleotide in the cytosol. Enoyl-[acyl-carrier-protein] reductase (NADH) (n-C10:0) (EC 2.3.1.-), encoded by fabI or KCR01S_RS03390.
- Decanoyl-ACP (n-C10:0ACP) + H+ + Malonyl-[acyl-carrier protein] → 3-Oxododecanoyl-[acyl-carrier protein] + Acyl carrier protein + CO2 in the cytosol. 3-oxoacyl-[acyl-carrier-protein] synthase (n-C12:0) (EC 2.3.1.86), encoded by fabB or KCR01S_RS03665 or KCR01S_RS03680 or fabF.
- 3-Oxododecanoyl-[acyl-carrier protein] + H+ + Nicotinamide adenine dinucleotide phosphate - reduced ⇌ (R)-3-Hydroxydodecanoyl-[acyl-carrier protein] + Nicotinamide adenine dinucleotide phosphate in the cytosol. 3-oxoacyl-[acyl-carrier-protein] reductase (n-C12:0) (EC 2.3.1.86), encoded by KCR01S_RS04085 or fabG or KCR01S_RS06245 or KCR01S_RS20075.
- (R)-3-Hydroxydodecanoyl-[acyl-carrier protein] → H2O + Trans-Dodec-2-enoyl-[acyl-carrier protein] in the cytosol. 3-hydroxyacyl-[acyl-carrier-protein] dehydratase (n-C12:0) (EC 4.2.1.59), encoded by fabA or fabZ.
- H+ + Nicotinamide adenine dinucleotide - reduced + Trans-Dodec-2-enoyl-[acyl-carrier protein] → Dodecanoyl-ACP (n-C12:0ACP) + Nicotinamide adenine dinucleotide in the cytosol. Enoyl-[acyl-carrier-protein] reductase (NADH) (n-C12:0) (EC 2.3.1.-), encoded by fabI or KCR01S_RS03390.
- Dodecanoyl-ACP (n-C12:0ACP) + H+ + Malonyl-[acyl-carrier protein] → 3-Oxotetradecanoyl-[acyl-carrier protein] + Acyl carrier protein + CO2 in the cytosol. 3-oxoacyl-[acyl-carrier-protein] synthase (n-C14:0) (EC 2.3.1.86), encoded by fabB or KCR01S_RS03665 or KCR01S_RS03680 or fabF.
- 3-Oxotetradecanoyl-[acyl-carrier protein] + H+ + Nicotinamide adenine dinucleotide phosphate - reduced ⇌ (R)-3-Hydroxytetradecanoyl-[acyl-carrier protein] + Nicotinamide adenine dinucleotide phosphate in the cytosol. 3-oxoacyl-[acyl-carrier-protein] reductase (n-C14:0) (EC 2.3.1.86), encoded by KCR01S_RS04085 or fabG or KCR01S_RS06245 or KCR01S_RS20075.
- (R)-3-Hydroxytetradecanoyl-[acyl-carrier protein] → H2O + Trans-Tetradec-2-enoyl-[acyl-carrier protein] in the cytosol. 3-hydroxyacyl-[acyl-carrier-protein] dehydratase (n-C14:0) (EC 4.2.1.59), encoded by fabA or fabZ.
- H+ + Nicotinamide adenine dinucleotide - reduced + Trans-Tetradec-2-enoyl-[acyl-carrier protein] → Myristoyl-ACP (n-C14:0ACP) + Nicotinamide adenine dinucleotide in the cytosol. Enoyl-[acyl-carrier-protein] reductase (NADH) (n-C14:0) (EC 2.3.1.-), encoded by fabI or KCR01S_RS03390.
- H+ + Malonyl-[acyl-carrier protein] + Myristoyl-ACP (n-C14:0ACP) → 3-Oxohexadecanoyl-[acyl-carrier protein] + Acyl carrier protein + CO2 in the cytosol. 3-oxoacyl-[acyl-carrier-protein] synthase (n-C16:0) (EC 2.3.1.86), encoded by fabB or KCR01S_RS03665 or KCR01S_RS03680 or fabF.
- 3-Oxohexadecanoyl-[acyl-carrier protein] + H+ + Nicotinamide adenine dinucleotide phosphate - reduced ⇌ R-3-hydroxypalmitoyl-[acyl-carrier protein] + Nicotinamide adenine dinucleotide phosphate in the cytosol. 3-oxoacyl-[acyl-carrier-protein] reductase (n-C16:0) (EC 2.3.1.86), encoded by KCR01S_RS04085 or fabG or KCR01S_RS06245 or KCR01S_RS20075.
- R-3-hydroxypalmitoyl-[acyl-carrier protein] → H2O + Trans-Hexadec-2-enoyl-[acyl-carrier protein] in the cytosol. 3-hydroxyacyl-[acyl-carrier-protein] dehydratase (n-C16:0) (EC 4.2.1.59), encoded by fabA or fabZ.
- H+ + Nicotinamide adenine dinucleotide - reduced + Trans-Hexadec-2-enoyl-[acyl-carrier protein] → Nicotinamide adenine dinucleotide + Palmitoyl-ACP (n-C16:0ACP) in the cytosol. Enoyl-[acyl-carrier-protein] reductase (NADH) (n-C16:0) (EC 1.3.1.9), encoded by fabI or KCR01S_RS03390.
- H+ + Malonyl-[acyl-carrier protein] + Palmitoyl-ACP (n-C16:0ACP) → 3-Oxooctadecanoyl-[acyl-carrier protein] + Acyl carrier protein + CO2 in the cytosol. 3-oxoacyl-[acyl-carrier-protein] synthase (n-C18:0) (EC 2.3.1.41), encoded by fabB or KCR01S_RS03665 or KCR01S_RS03680 or fabF.
- 3-Oxooctadecanoyl-[acyl-carrier protein] + H+ + Nicotinamide adenine dinucleotide phosphate - reduced ⇌ (R)-3-Hydroxyoctadecanoyl-[acyl-carrier protein] + Nicotinamide adenine dinucleotide phosphate in the cytosol. 3-oxoacyl-[acyl-carrier-protein] reductase (n-C18:0) (EC 1.1.1.100), encoded by KCR01S_RS04085 or fabG or KCR01S_RS06245 or KCR01S_RS20075.
- (R)-3-Hydroxyoctadecanoyl-[acyl-carrier protein] → H2O + Trans-octadec-2-enoyl-[acyl-carrier protein] in the cytosol. 3-hydroxyacyl-[acyl-carrier-protein] dehydratase (n-C18:0) (EC 4.2.1.61), encoded by fabA or fabZ.
- H+ + Nicotinamide adenine dinucleotide - reduced + Trans-octadec-2-enoyl-[acyl-carrier protein] → Nicotinamide adenine dinucleotide + Octadecanoyl-ACP (n-C18:0ACP) in the cytosol. Enoyl-[acyl-carrier-protein] reductase (NADH) (n-C18:0) (EC 1.3.1.9), encoded by fabI or KCR01S_RS03390.
- H+ + Nicotinamide adenine dinucleotide phosphate - reduced + Trans-octadec-2-enoyl-[acyl-carrier protein] → Nicotinamide adenine dinucleotide phosphate + Octadecanoyl-ACP (n-C18:0ACP) in the cytosol. Enoyl-[acyl-carrier-protein] reductase (NADPH) (n-C18:0) (EC 1.3.1.10), encoded by fabI.
- Acyl carrier protein + ATP + Tetradecanoate (n-C14:0) → AMP + Myristoyl-ACP (n-C14:0ACP) + Diphosphate in the cytosol. Acyl-[acyl-carrier-protein] synthetase (n-C14:0) (EC 6.2.1.20), encoded by aas or (acpP and aas).
- H2O + Myristoyl-ACP (n-C14:0ACP) → Acyl carrier protein + H+ + Tetradecanoate (n-C14:0) in the cytosol. Fatty-acyl-ACP hydrolase (EC 3.1.2.14), encoded by acpH.
- Acyl carrier protein + ATP + Tetradecenoate (n-C14:1) → AMP + Diphosphate + Cis-tetradec-7-enoyl-[acyl-carrier protein] (n-C14:1) in the cytosol. Acyl-[acyl-carrier-protein] synthetase  (n-C14:1) (EC 6.2.1.20), encoded by aas or (acpP and aas).
- H+ + Malonyl-[acyl-carrier protein] + Cis-tetradec-7-enoyl-[acyl-carrier protein] (n-C14:1) → 3-oxo-cis-palm-9-eoyl-[acyl-carrier protein] + Acyl carrier protein + CO2 in the cytosol. 3-oxoacyl-[acyl-carrier-protein] synthase (n-C16:1) (EC 2.3.1.41), encoded by fabB or KCR01S_RS03665 or KCR01S_RS03680.
- 3-oxo-cis-palm-9-eoyl-[acyl-carrier protein] + H+ + Nicotinamide adenine dinucleotide phosphate - reduced → (R)-3-hydroxy-cis-palm-9-eoyl-[acyl-carrier protein] + Nicotinamide adenine dinucleotide phosphate in the cytosol. 3-oxoacyl-[acyl-carrier-protein] reductase (n-C16:1) (EC 1.1.1.100), encoded by KCR01S_RS04085 or fabG or KCR01S_RS06245 or KCR01S_RS20075.
- (R)-3-hydroxy-cis-palm-9-eoyl-[acyl-carrier protein] → H2O + Trans-3-cis-9-palmitoleoyl-[acyl-carrier protein] in the cytosol. 3-hydroxyacyl-[acyl-carrier-protein] dehydratase (n-C16:1) (EC 4.2.1.61), encoded by fabA or fabZ.
- H+ + Nicotinamide adenine dinucleotide - reduced + Trans-3-cis-9-palmitoleoyl-[acyl-carrier protein] → Cis-hexadec-9-enoyl-[acyl-carrier protein] (n-C16:1) + Nicotinamide adenine dinucleotide in the cytosol. Enoyl-[acyl-carrier-protein] reductase (NADH) (n-C16:1) (EC 1.3.1.9), encoded by fabI or KCR01S_RS03390.
- H+ + Cis-hexadec-9-enoyl-[acyl-carrier protein] (n-C16:1) + Malonyl-[acyl-carrier protein] → 3-oxo-cis-vacc-11-enoyl-[acyl-carrier protein] + Acyl carrier protein + CO2 in the cytosol. 3-oxoacyl-[acyl-carrier-protein] synthase (n-C18:1) (EC 2.3.1.179), encoded by KCR01S_RS03665 or KCR01S_RS03680 or fabF.
- 3-oxo-cis-vacc-11-enoyl-[acyl-carrier protein] + H+ + Nicotinamide adenine dinucleotide phosphate - reduced → (R)-3-hydroxy-cis-vacc-11-enoyl-[acyl-carrier protein] + Nicotinamide adenine dinucleotide phosphate in the cytosol. 3-oxoacyl-[acyl-carrier-protein] reductase (n-C18:1) (EC 1.1.1.100), encoded by KCR01S_RS04085 or fabG or KCR01S_RS06245 or KCR01S_RS20075.
- (R)-3-hydroxy-cis-vacc-11-enoyl-[acyl-carrier protein] → H2O + Trans-3-cis-11-vacceoyl-[acyl-carrier protein] in the cytosol. 3-hydroxyacyl-[acyl-carrier-protein] dehydratase (n-C18:1) (EC 4.2.1.61), encoded by fabA or fabZ.
- H+ + Nicotinamide adenine dinucleotide - reduced + Trans-3-cis-11-vacceoyl-[acyl-carrier protein] → Nicotinamide adenine dinucleotide + Cis-octadec-11-enoyl-[acyl-carrier protein] (n-C18:1) in the cytosol. Enoyl-[acyl-carrier-protein] reductase (NADH) (n-C18:1) (EC 1.3.1.9), encoded by fabI or KCR01S_RS03390.
- H+ + Nicotinamide adenine dinucleotide phosphate - reduced + Trans-3-cis-11-vacceoyl-[acyl-carrier protein] → Nicotinamide adenine dinucleotide phosphate + Cis-octadec-11-enoyl-[acyl-carrier protein] (n-C18:1) in the cytosol. Enoyl-[acyl-carrier-protein] reductase (NADPH) (n-C18:1) (EC 1.3.1.10), encoded by fabI.
- Acyl carrier protein + ATP + Hexadecanoate (n-C16:0) → AMP + Palmitoyl-ACP (n-C16:0ACP) + Diphosphate in the cytosol. Acyl-[acyl-carrier-protein] synthetase  (n-C16:0) (EC 6.2.1.20), encoded by aas or (acpP and aas).
- H2O + Palmitoyl-ACP (n-C16:0ACP) → Acyl carrier protein + H+ + Hexadecanoate (n-C16:0) in the cytosol. Fatty-acyl-ACP hydrolase (EC 3.1.2.14), encoded by acpH.
- Acyl carrier protein + ATP + Hexadecenoate (n-C16:1) → AMP + Cis-hexadec-9-enoyl-[acyl-carrier protein] (n-C16:1) + Diphosphate in the cytosol. Acyl-[acyl-carrier-protein] synthetase  (n-C16:1), encoded by aas or (acpP and aas).
- H2O + Cis-hexadec-9-enoyl-[acyl-carrier protein] (n-C16:1) → Acyl carrier protein + H+ + Hexadecenoate (n-C16:1) in the cytosol. Fatty-acyl-ACP hydrolase (EC 3.1.2.14), encoded by acpH.
- Acyl carrier protein + ATP + Octadecenoate (n-C18:1) → AMP + Cis-octadec-11-enoyl-[acyl-carrier protein] (n-C18:1) + Diphosphate in the cytosol. Acyl-[acyl-carrier-protein] synthetase  (n-C18:1), encoded by aas or (acpP and aas).
- Acyl carrier protein + ATP + Octadecanoate (n-C18:0) → AMP + Octadecanoyl-ACP (n-C18:0ACP) + Diphosphate in the cytosol. Acyl-[acyl-carrier-protein] synthetase  (n-C18:0) (EC 6.2.1.20), encoded by acpP and aas.
- Acyl carrier protein + ATP + Dodecanoate (n-C12:0) → AMP + Dodecanoyl-ACP (n-C12:0ACP) + Diphosphate in the cytosol. Acyl-[acyl-carrier-protein] synthetase  (n-C12:0) (EC 6.2.1.), encoded by acpP and aas.
- Dodecanoyl-ACP (n-C12:0ACP) + H2O → Acyl carrier protein + Dodecanoate (n-C12:0) + H+ in the cytosol. Fatty-acyl-ACP hydrolase (EC 3.1.2.21), encoded by acpH.
- Acyl carrier protein + ATP + Decanoate (n-C10:0) → AMP + Decanoyl-ACP (n-C10:0ACP) + Diphosphate in the cytosol. Acyl-[acyl-carrier-protein] synthetase  (n-C10:0) (EC 6.2.1.20), encoded by acpP and aas.
- Decanoyl-ACP (n-C10:0ACP) + H2O → Acyl carrier protein + Decanoate (n-C10:0) + H+ in the cytosol. Fatty-acyl-ACP hydrolase (EC 3.1.2.21), encoded by acpH.
- Acyl carrier protein + ATP + Octanoate (n-C8:0) → AMP + Octanoyl-ACP (n-C8:0ACP) + Diphosphate in the cytosol. Acyl-[acyl-carrier-protein] synthetase  (n-C8:0) (EC 6.2.1.), encoded by acpP and aas.
- H2O + Octanoyl-ACP (n-C8:0ACP) → Acyl carrier protein + H+ + Octanoate (n-C8:0) in the cytosol. Fatty-acyl-ACP hydrolase (EC 3.1.2.21), encoded by acpH.
- H+ + Nicotinamide adenine dinucleotide phosphate - reduced + Trans-3-cis-9-palmitoleoyl-[acyl-carrier protein] → Cis-hexadec-9-enoyl-[acyl-carrier protein] (n-C16:1) + Nicotinamide adenine dinucleotide phosphate in the cytosol. Enoyl-[acyl-carrier-protein] reductase (NADPH) (n-C16:1) (EC 1.3.1.10), encoded by fabI.
- H2O + Cis-tetradec-7-enoyl-[acyl-carrier protein] (n-C14:1) → Acyl carrier protein + H+ + Tetradecenoate (n-C14:1) in the cytosol. Fatty-acyl-ACP hydrolase (EC 3.1.2.14), encoded by acpH.
- H+ + Nicotinamide adenine dinucleotide phosphate - reduced + Trans-Hexadec-2-enoyl-[acyl-carrier protein] → Nicotinamide adenine dinucleotide phosphate + Palmitoyl-ACP (n-C16:0ACP) in the cytosol. Enoyl-[acyl-carrier-protein] reductase (NADPH) (n-C16:0) (EC 1.3.1.10), encoded by fabI.
- H+ + Nicotinamide adenine dinucleotide phosphate - reduced + Trans-Tetradec-2-enoyl-[acyl-carrier protein] → Myristoyl-ACP (n-C14:0ACP) + Nicotinamide adenine dinucleotide phosphate in the cytosol. Enoyl-[acyl-carrier-protein] reductase (NADPH) (n-C14:0) (EC 2.3.1.86), encoded by fabI.
- H+ + Nicotinamide adenine dinucleotide phosphate - reduced + Trans-Dodec-2-enoyl-[acyl-carrier protein] → Dodecanoyl-ACP (n-C12:0ACP) + Nicotinamide adenine dinucleotide phosphate in the cytosol. Enoyl-[acyl-carrier-protein] reductase (NADPH) (n-C12:0) (EC 2.3.1.86), encoded by fabI.
- H+ + Nicotinamide adenine dinucleotide phosphate - reduced + Trans-Dec-2-enoyl-[acyl-carrier protein] → Decanoyl-ACP (n-C10:0ACP) + Nicotinamide adenine dinucleotide phosphate in the cytosol. Enoyl-[acyl-carrier-protein] reductase (NADPH) (n-C10:0) (EC 2.3.1.86), encoded by fabI.
- Trans-Dec-2-enoyl-[acyl-carrier protein] ⇌ Cis-dec-3-enoyl-[acyl-carrier protein] (n-C10:1) in the cytosol. Trans-2-decenoyl-ACP isomerase, encoded by fabA.
- Cis-dec-3-enoyl-[acyl-carrier protein] (n-C10:1) + H+ + Malonyl-[acyl-carrier protein] → 3-oxo-cis-dodec-5-enoyl-[acyl-carrier protein] + Acyl carrier protein + CO2 in the cytosol. 3-oxoacyl-[acyl-carrier-protein] synthase (n-C12:1) (EC 2.3.1.41), encoded by fabB or KCR01S_RS03665 or KCR01S_RS03680.
- 3-oxo-cis-dodec-5-enoyl-[acyl-carrier protein] + H+ + Nicotinamide adenine dinucleotide phosphate - reduced → (R)-3-hydroxy-cis-dodec-5-enoyl-[acyl-carrier protein] + Nicotinamide adenine dinucleotide phosphate in the cytosol. 3-oxoacyl-[acyl-carrier-protein] reductase (n-C12:1) (EC 1.1.1.100), encoded by KCR01S_RS04085 or fabG or KCR01S_RS06245 or KCR01S_RS20075.
- (R)-3-hydroxy-cis-dodec-5-enoyl-[acyl-carrier protein] → H2O + Trans-3-cis-5-dodecenoyl-[acyl-carrier protein] in the cytosol. 3-hydroxyacyl-[acyl-carrier-protein] dehydratase (n-C12:1) (EC 4.2.1.61), encoded by fabA or fabZ.
- H+ + Nicotinamide adenine dinucleotide - reduced + Trans-3-cis-5-dodecenoyl-[acyl-carrier protein] → Cis-dodec-5-enoyl-[acyl-carrier protein] (n-C12:1) + Nicotinamide adenine dinucleotide in the cytosol. Enoyl-[acyl-carrier-protein] reductase (NADH) (n-C12:1) (EC 1.3.1.9), encoded by fabI or KCR01S_RS03390.
- Cis-dodec-5-enoyl-[acyl-carrier protein] (n-C12:1) + H+ + Malonyl-[acyl-carrier protein] → 3-oxo-cis-myristol-7-eoyl-[acyl-carrier protein] + Acyl carrier protein + CO2 in the cytosol. 3-oxoacyl-[acyl-carrier-protein] synthase (n-C14:1) (EC 2.3.1.41), encoded by fabB or KCR01S_RS03665 or KCR01S_RS03680.
- 3-oxo-cis-myristol-7-eoyl-[acyl-carrier protein] + H+ + Nicotinamide adenine dinucleotide phosphate - reduced → (R)-3-hydroxy-cis-myristol-7-eoyl-[acyl-carrier protein] + Nicotinamide adenine dinucleotide phosphate in the cytosol. 3-oxoacyl-[acyl-carrier-protein] reductase (n-C14:1) (EC 1.1.1.100), encoded by KCR01S_RS04085 or fabG or KCR01S_RS06245 or KCR01S_RS20075.
- (R)-3-hydroxy-cis-myristol-7-eoyl-[acyl-carrier protein] → H2O + Trans-3-cis-7-myristoleoyl-[acyl-carrier protein] in the cytosol. 3-hydroxyacyl-[acyl-carrier-protein] dehydratase (n-C14:1) (EC 4.2.1.61), encoded by fabA or fabZ.
- H+ + Nicotinamide adenine dinucleotide - reduced + Trans-3-cis-7-myristoleoyl-[acyl-carrier protein] → Nicotinamide adenine dinucleotide + Cis-tetradec-7-enoyl-[acyl-carrier protein] (n-C14:1) in the cytosol. Enoyl-[acyl-carrier-protein] reductase (NADH) (n-C14:1) (EC 1.3.1.9), encoded by fabI or KCR01S_RS03390.
- H+ + Nicotinamide adenine dinucleotide phosphate - reduced + Trans-3-cis-7-myristoleoyl-[acyl-carrier protein] → Nicotinamide adenine dinucleotide phosphate + Cis-tetradec-7-enoyl-[acyl-carrier protein] (n-C14:1) in the cytosol. Enoyl-[acyl-carrier-protein] reductase (NADPH) (n-C14:1) (EC 1.3.1.10), encoded by fabI.
- H+ + Nicotinamide adenine dinucleotide phosphate - reduced + Trans-3-cis-5-dodecenoyl-[acyl-carrier protein] → Cis-dodec-5-enoyl-[acyl-carrier protein] (n-C12:1) + Nicotinamide adenine dinucleotide phosphate in the cytosol. Enoyl-[acyl-carrier-protein] reductase (NADPH) (n-C12:1) (EC 1.3.1.10), encoded by fabI.
- H+ + Nicotinamide adenine dinucleotide phosphate - reduced + Trans-Oct-2-enoyl-[acyl-carrier protein] → Nicotinamide adenine dinucleotide phosphate + Octanoyl-ACP (n-C8:0ACP) in the cytosol. Enoyl-[acyl-carrier-protein] reductase (NADPH) (n-C8:0) (EC 2.3.1.86), encoded by fabI.
- H+ + Nicotinamide adenine dinucleotide phosphate - reduced + Trans-Hex-2-enoyl-[acyl-carrier protein] → Hexanoyl-ACP (n-C6:0ACP) + Nicotinamide adenine dinucleotide phosphate in the cytosol. Enoyl-[acyl-carrier-protein] reductase (NADPH) (n-C6:0) (EC 2.3.1.86), encoded by fabI.
- But-2-enoyl-[acyl-carrier protein] + H+ + Nicotinamide adenine dinucleotide phosphate - reduced → Butyryl-ACP (n-C4:0ACP) + Nicotinamide adenine dinucleotide phosphate in the cytosol. Enoyl-[acyl-carrier-protein] reductase (NADPH) (n-C4:0) (EC 2.3.1.86), encoded by fabI.
- 2 D-Alanine + ATP ⇌ ADP + D-Alanyl-D-alanine + H+ + Phosphate in the cytosol. D-alanine-D-alanine ligase (reversible) (EC 6.3.2.4), encoded by KCR01S_RS09060 or ddlA.
- D-Alanyl-D-alanine + ATP + UDP-N-acetylmuramoyl-L-alanyl-D-gamma-glutamyl-meso-2,6-diaminopimelate → ADP + H+ + Phosphate + UDP-N-acetylmuramoyl-L-alanyl-D-glutamyl-meso-2,6-diaminopimeloyl-D-alanyl-D-alanine in the cytosol. UDP-N-acetylmuramoyl-L-alanyl-D-glutamyl-meso-2,6-diaminopimeloyl-D-alanyl-D-alanine synthetase (EC 6.3.2.10), encoded by murF or WP_061284956.1.
- Undecaprenyl phosphate + UDP-N-acetylmuramoyl-L-alanyl-D-glutamyl-meso-2,6-diaminopimeloyl-D-alanyl-D-alanine → Undecaprenyl-diphospho-N-acetylmuramoyl-L-alanyl-D-glutamyl-meso-2,6-diaminopimeloyl-D-alanyl-D-alanine + UMP in the cytosol. Phospho-N-acetylmuramoyl-pentapeptide-transferase (meso-2,6-diaminopimelate) (EC 2.7.8.13), encoded by mraY.
- UDP-N-acetyl-D-glucosamine + Undecaprenyl-diphospho-N-acetylmuramoyl-L-alanyl-D-glutamyl-meso-2,6-diaminopimeloyl-D-alanyl-D-alanine → H+ + Undecaprenyl-diphospho-N-acetylmuramoyl-(N-acetylglucosamine)-L-ala-D-glu-meso-2,6-diaminopimeloyl-D-ala-D-ala + UDP in the cytosol. UDP-N-acetylglucosamine-N-acetylmuramyl-(pentapeptide)pyrophosphoryl-undecaprenol N-acetylglucosamine transferase (EC 2.4.1.227), encoded by murG.
- ATP [cytosol] + Coenzyme A [cytosol] + Decanoate (n-C10:0) [periplasm] + H+ [periplasm] → AMP [cytosol] + Decanoyl-CoA (n-C10:0CoA) [cytosol] + H+ [cytosol] + Diphosphate [cytosol]. Fatty-acid-CoA ligase (decanoate transport via vectoral Co-A coupling), encoded by WP_072277104.1.
- Decanoyl-CoA (n-C10:0CoA) + H2O → Coenzyme A + Decanoate (n-C10:0) + H+ in the cytosol. Fatty-acid-CoA thioesterase (decanoate) (EC 3.1.2.2), encoded by tesB.
- ATP [cytosol] + Coenzyme A [cytosol] + Dodecanoate (n-C12:0) [periplasm] + H+ [periplasm] → AMP [cytosol] + Dodecanoyl-CoA (n-C12:0CoA) [cytosol] + H+ [cytosol] + Diphosphate [cytosol]. Fatty-acid-CoA ligase (dodecanoate transport via vectoral Co-A coupling), encoded by WP_072277104.1.
- Dodecanoyl-CoA (n-C12:0CoA) + H2O → Coenzyme A + Dodecanoate (n-C12:0) + H+ in the cytosol. Fatty-acid-CoA thioesterase (dodecanoate) (EC 3.1.2.2), encoded by tesB.
- ATP [cytosol] + Coenzyme A [cytosol] + H+ [periplasm] + Tetradecanoate (n-C14:0) [periplasm] → AMP [cytosol] + H+ [cytosol] + Diphosphate [cytosol] + Tetradecanoyl-CoA (n-C14:0CoA) [cytosol]. Fatty-acid-CoA ligase (tetradecanoate transport via vectoral Co-A coupling), encoded by WP_072277104.1.
- H2O + Tetradecanoyl-CoA (n-C14:0CoA) → Coenzyme A + H+ + Tetradecanoate (n-C14:0) in the cytosol. Fatty-acid-CoA thioesterase (tetradecanoate) (EC 3.1.2.2), encoded by tesB or yciA.
- ATP [cytosol] + Coenzyme A [cytosol] + H+ [periplasm] + Tetradecenoate (n-C14:1) [periplasm] → AMP [cytosol] + H+ [cytosol] + Diphosphate [cytosol] + Tetradecenoyl-CoA (n-C14:1CoA) [cytosol]. Fatty-acid-CoA ligase (tetradecenoate transport via vectoral Co-A coupling), encoded by WP_072277104.1.
- H2O + Tetradecenoyl-CoA (n-C14:1CoA) → Coenzyme A + H+ + Tetradecenoate (n-C14:1) in the cytosol. Fatty-acid-CoA thioesterase (tetradecenoate), encoded by tesB.
- ATP [cytosol] + Coenzyme A [cytosol] + H+ [periplasm] + Hexadecanoate (n-C16:0) [periplasm] → AMP [cytosol] + H+ [cytosol] + Palmitoyl-CoA (n-C16:0CoA) [cytosol] + Diphosphate [cytosol]. Fatty-acid-CoA ligase (hexadecanoate transport via vectoral Co-A coupling), encoded by WP_072277104.1.
- H2O + Palmitoyl-CoA (n-C16:0CoA) → Coenzyme A + H+ + Hexadecanoate (n-C16:0) in the cytosol. Fatty-acid-CoA thioesterase (hexadecanoate) (EC 3.1.2.22), encoded by tesB or yciA.
- ATP [cytosol] + Coenzyme A [cytosol] + H+ [periplasm] + Hexadecenoate (n-C16:1) [periplasm] → AMP [cytosol] + H+ [cytosol] + Hexadecenoyl-CoA (n-C16:1CoA) [cytosol] + Diphosphate [cytosol]. Fatty-acid-CoA ligase (hexadecenoate transport via vectoral Co-A coupling), encoded by WP_072277104.1.
- H2O + Hexadecenoyl-CoA (n-C16:1CoA) → Coenzyme A + H+ + Hexadecenoate (n-C16:1) in the cytosol. Fatty-acid-CoA thioesterase (hexadecenoate), encoded by tesB or yciA.
- ATP [cytosol] + Coenzyme A [cytosol] + H+ [periplasm] + Octadecanoate (n-C18:0) [periplasm] → AMP [cytosol] + H+ [cytosol] + Diphosphate [cytosol] + Stearoyl-CoA (n-C18:0CoA) [cytosol]. Fatty-acid-CoA ligase (octadecanoate transport via vectoral Co-A coupling), encoded by WP_072277104.1.
- H2O + Stearoyl-CoA (n-C18:0CoA) → Coenzyme A + H+ + Octadecanoate (n-C18:0) in the cytosol. Fatty-acid-CoA thioesterase (octadecanoate) (EC 3.1.2.2), encoded by tesB.
- ATP [cytosol] + Coenzyme A [cytosol] + H+ [periplasm] + Octadecenoate (n-C18:1) [periplasm] → AMP [cytosol] + H+ [cytosol] + Octadecenoyl-CoA (n-C18:1CoA) [cytosol] + Diphosphate [cytosol]. Fatty-acid-CoA ligase (octadecenoate transport via vectoral Co-A coupling), encoded by WP_072277104.1.
- H2O + Octadecenoyl-CoA (n-C18:1CoA) → Coenzyme A + H+ + Octadecenoate (n-C18:1) in the cytosol. Fatty-acid-CoA thioesterase (octadecenoate), encoded by tesB.
- ATP [cytosol] + Coenzyme A [cytosol] + H+ [periplasm] + Hexanoate (n-C6:0) [periplasm] → AMP [cytosol] + H+ [cytosol] + Hexanoyl-CoA (n-C6:0CoA) [cytosol] + Diphosphate [cytosol]. Fatty-acid-CoA ligase (hexanoate transport via vectoral Co-A coupling), encoded by WP_072277104.1.
- H2O + Hexanoyl-CoA (n-C6:0CoA) → Coenzyme A + H+ + Hexanoate (n-C6:0) in the cytosol. Fatty-acid-CoA thioesterase (hexanoate), encoded by tesB.
- ATP [cytosol] + Coenzyme A [cytosol] + H+ [periplasm] + Octanoate (n-C8:0) [periplasm] → AMP [cytosol] + H+ [cytosol] + Octanoyl-CoA (n-C8:0CoA) [cytosol] + Diphosphate [cytosol]. Fatty-acid-CoA ligase (octanoate transport via vectoral Co-A coupling), encoded by WP_072277104.1.
- H2O + Octanoyl-CoA (n-C8:0CoA) → Coenzyme A + H+ + Octanoate (n-C8:0) in the cytosol. Fatty-acid-CoA thioesterase (octanoate), encoded by tesB.
- Acetyl-CoA + D-Glucosamine 1-phosphate → N-Acetyl-D-glucosamine 1-phosphate + Coenzyme A + H+ in the cytosol. Glucosamine-1-phosphate N-acetyltransferase (EC 2.3.1.157), encoded by KCR01S_RS14335 or glmU.
- N-Acetyl-D-glucosamine 1-phosphate + H+ + UTP → Diphosphate + UDP-N-acetyl-D-glucosamine in the cytosol. UDP-N-acetylglucosamine diphosphorylase (EC 2.7.7.23), encoded by KCR01S_RS14335 or glmU.
- UDP-N-acetyl-D-glucosamine + Undecaprenyl phosphate → UMP + Undecaprenyl diphospho N-acetyl-glucosamine in the cytosol. UDP-N-acetylglucosamine:undecaprenylphosphate N-acetylglucosamine -1-phosphate transferase, encoded by fkpA or wecA.
- UDP-N-acetyl-D-mannosaminouronate + Undecaprenyl diphospho N-acetyl-glucosamine → H+ + UDP + Undecaprenyl-diphospho-N-acetylglucosamine-N-acetylmannosaminuronate in the cytosol. UDP-N-acetyl-D-mannosaminuronic acid transferase (EC 2.4.1.180), encoded by wecG.
- DTDP-4-acetamido-4,6-dideoxy-D-galactose + Undecaprenyl-diphospho-N-acetylglucosamine-N-acetylmannosaminuronate → DTDP + H+ + Undecaprenyl-diphospho N-acetylglucosamine-N-acetylmannosaminuronate-N-acetamido-4,6-dideoxy-D-galactose in the cytosol. DTDP-N-4-acetamido-4,6-dideoxy-D-galactose transferase (EC 2.4.1.325), encoded by wzyE or KCR01S_RS16230.
- UDP-N-acetyl-D-glucosamine ⇌ UDP-N-acetyl-D-mannosamine in the cytosol. UDP-N-acetylglucosamine 2-epimerase (EC 5.1.3.14), encoded by wecB.
- H2O + 2 Nicotinamide adenine dinucleotide + UDP-N-acetyl-D-mannosamine → 3 H+ + 2 Nicotinamide adenine dinucleotide - reduced + UDP-N-acetyl-D-mannosaminouronate in the cytosol. UDP-N-acetyl-D-mannosamine oxidoreductase (EC 1.1.1.336), encoded by wecC.
- Phosphoenolpyruvate + UDP-N-acetyl-D-glucosamine → Phosphate + UDP-N-acetyl-3-O-(1-carboxyvinyl)-D-glucosamine in the cytosol. UDP-N-acetylglucosamine 1-carboxyvinyltransferase (EC 2.5.1.7), encoded by murA.
- H+ + Nicotinamide adenine dinucleotide phosphate - reduced + UDP-N-acetyl-3-O-(1-carboxyvinyl)-D-glucosamine → Nicotinamide adenine dinucleotide phosphate + UDP-N-acetylmuramate in the cytosol. UDP-N-acetylenolpyruvoylglucosamine reductase (EC 1.3.1.98), encoded by murB.
- L-Alanine + ATP + UDP-N-acetylmuramate → ADP + H+ + Phosphate + UDP-N-acetylmuramoyl-L-alanine in the cytosol. UDP-N-acetylmuramoyl-L-alanine synthetase (EC 6.3.2.8), encoded by murC.
- ATP + D-Glutamate + UDP-N-acetylmuramoyl-L-alanine → ADP + H+ + Phosphate + UDP-N-acetylmuramoyl-L-alanyl-D-glutamate in the cytosol. UDP-N-acetylmuramoyl-L-alanyl-D-glutamate synthetase (EC 6.3.2.9), encoded by murD.
- Meso-2,6-Diaminoheptanedioate + ATP + UDP-N-acetylmuramoyl-L-alanyl-D-glutamate → ADP + H+ + Phosphate + UDP-N-acetylmuramoyl-L-alanyl-D-gamma-glutamyl-meso-2,6-diaminopimelate in the cytosol. UDP-N-acetylmuramoyl-L-alanyl-D-glutamyl-meso-2,6-diaminopimelate synthetase (EC 6.3.2.13), encoded by murE.
- DTTP + D-Glucose 1-phosphate + H+ → DTDPglucose + Diphosphate in the cytosol. Glucose-1-phosphate thymidylyltransferase (EC 2.7.7.24), encoded by rfbA or rfbA or WP_061285250.1.
- DTDPglucose → DTDP-4-dehydro-6-deoxy-D-glucose + H2O in the cytosol. DTDPglucose 4,6-dehydratase (EC 4.2.1.46), encoded by KCR01S_RS12370 or rffG or rfbB.
- DTDP-4-dehydro-6-deoxy-D-glucose + L-Glutamate → 2-Oxoglutarate + DTDP-4-amino-4,6-dideoxy-D-galactose in the cytosol. DTDP-4-amino-4,6-dideoxy-D-glucose transaminase (EC 2.6.1.59), encoded by rffA.
- Acetyl-CoA + DTDP-4-amino-4,6-dideoxy-D-galactose → Coenzyme A + DTDP-4-acetamido-4,6-dideoxy-D-galactose + H+ in the cytosol. DTDP-4-amino-4,6-dideoxy-D-glucose acetyltransferase (EC 2.3.1.210), encoded by rffC.
- DTDP-4-dehydro-6-deoxy-D-glucose → DTDP-4-dehydro-6-deoxy-L-mannose in the cytosol. DTDP-4-dehydrorhamnose 3,5-epimerase (EC 5.1.3.13), encoded by rfbC or rfbC.
- DTDP-4-dehydro-6-deoxy-L-mannose + H+ + Nicotinamide adenine dinucleotide phosphate - reduced → DTDP-L-rhamnose + Nicotinamide adenine dinucleotide phosphate in the cytosol. DTDP-4-dehydrorhamnose reductase (EC 1.1.1.133), encoded by rfbD.
- D-Glucose 1-phosphate + H+ + UTP → Diphosphate + UDPglucose in the cytosol. UTP-glucose-1-phosphate uridylyltransferase (irreversible) (EC 2.7.7.9), encoded by galF or galU.
- H2O + 2 Nicotinamide adenine dinucleotide + UDPglucose → 3 H+ + 2 Nicotinamide adenine dinucleotide - reduced + UDP-D-glucuronate in the cytosol. UDPglucose 6-dehydrogenase (EC 1.1.1.22), encoded by ugd.
- D-Fructose 6-phosphate + L-Glutamine → D-Glucosamine 6-phosphate + L-Glutamate in the cytosol. Glutamine-fructose-6-phosphate transaminase (EC 2.6.1.16), encoded by KCR01S_RS09170 or glmS.
- D-Glucosamine 1-phosphate ⇌ D-Glucosamine 6-phosphate in the cytosol. Phosphoglucosamine mutase (EC 5.4.2.10), encoded by glmM.
- D-Glutamate ⇌ L-Glutamate in the cytosol. Glutamate racemase (EC 5.1.1.3), encoded by murI.
- H2O + Two disacharide linked murein units, pentapeptide crosslinked tetrapeptide (A2pm->D-ala) (middle of chain) → D-Alanine + Two disacharide linked murein units, tetrapeptide corsslinked tetrapeptide (A2pm->D-ala) (middle of chain) in the extracellular space. Murein D,D-carboxypeptidase (murein5px4p) (periplasm) (EC 3.4.16.4), encoded by WP_082767967.1.
- H2O + Three disacharide linked murein units (pentapeptide crosslinked tetrapeptide (A2pm->D-ala) tetrapeptide corsslinked tetrapeptide (A2pm->D-ala)) (middle of chain) → D-Alanine + Three disacharide linked murein units (tetrapeptide crosslinked tetrapeptide (A2pm->D-ala) & tetrapeptide corsslinked tetrapeptide (A2pm->D-ala)) (middle of chain) in the extracellular space. Murein D,D-carboxypeptidase (murein5px4px4p) (periplasm) (EC 3.4.16.4), encoded by WP_082767967.1.
- H2O + Two linked disacharide pentapeptide murein units (uncrosslinked, middle of chain) → D-Alanine + Two linked disacharide pentapeptide and tetrapeptide murein units (uncrosslinked, middle of chain) in the extracellular space. Murein D,D-carboxypeptidase (murein5p5p) (periplasm) (EC 3.4.16.4), encoded by WP_082767967.1.
- H2O + Two linked disacharide pentapeptide and tetrapeptide murein units (uncrosslinked, middle of chain) → D-Alanine + Two linked disacharide tetrapeptide murein units (uncrosslinked, middle of chain) in the extracellular space. Murein D,D-carboxypeptidase (murein5p4p) (periplasm) (EC 3.4.16.4), encoded by WP_082767967.1.
- H2O + Two linked disacharide pentapeptide and tripeptide murein units (uncrosslinked, middle of chain) → D-Alanine + Two linked disacharide tetrapeptide and tripeptide murein units (uncrosslinked, middle of chain) in the extracellular space. Murein D,D-carboxypeptidase (murein5p3p) (periplasm) (EC 3.4.16.4), encoded by WP_082767967.1.
- H2O + 1D-myo-Inositol 1-phosphate → Myo-Inositol + Phosphate in the cytosol. Myo-inositol 1-phosphatase (EC 3.1.3.25), encoded by suhB.
- H2O + 0.02 Phosphatidylglycerol (Ecoli) → H+ + 0.36 Hexadecanoate (n-C16:0) + 0.07 Hexadecenoate (n-C16:1) + 0.5 Octadecenoate (n-C18:1) + 0.02 Tetradecanoate (n-C14:0) + 0.05 Tetradecenoate (n-C14:1) + 0.02 Acyl-glycerophosphoglycerol (E.coli) in the cytosol. Phospholipase A (phosphatidylglycerol), encoded by pldA.
- H2O + 0.02 Acyl-glycerophosphoglycerol (E.coli) → Glycerophosphoglycerol + H+ + 0.36 Hexadecanoate (n-C16:0) + 0.07 Hexadecenoate (n-C16:1) + 0.5 Octadecenoate (n-C18:1) + 0.02 Tetradecanoate (n-C14:0) + 0.05 Tetradecenoate (n-C14:1) in the cytosol. Lysophospholipase L (acyl-glycerophosphoglycerol), encoded by pldB.
- H2O + 0.02 Phosphatidylethanolamine (ecoli) → H+ + 0.36 Hexadecanoate (n-C16:0) + 0.07 Hexadecenoate (n-C16:1) + 0.5 Octadecenoate (n-C18:1) + 0.02 Tetradecanoate (n-C14:0) + 0.05 Tetradecenoate (n-C14:1) + 0.02 Acyl-glycerophosphoethanolamine (E.coli) in the cytosol. Phosphlipase A (phosphatidylethanolamine), encoded by pldA.
- H2O + 0.02 Acyl-glycerophosphoethanolamine (E.coli) → Sn-Glycero-3-phosphoethanolamine + H+ + 0.36 Hexadecanoate (n-C16:0) + 0.07 Hexadecenoate (n-C16:1) + 0.5 Octadecenoate (n-C18:1) + 0.02 Tetradecanoate (n-C14:0) + 0.05 Tetradecenoate (n-C14:1) in the cytosol. Lysophospholipase L (acyl-glycerophosphoethanolamine), encoded by pldB.
- H2O + Undecaprenyl diphosphate → H+ + Phosphate + Undecaprenyl phosphate in the cytosol. Undecaprenyl-diphosphatase, encoded by pgpB or ybjG or bacA.
- Undecaprenyl phosphate + Uridine 5''-diphospho-{beta}-4-deoxy-4-amino-L-arabinose → Undecaprenyl phosphate-4-amino-4-deoxy-L-arabinose + UDP in the cytosol. Undecaprenyl phosphate 4-amino-4-deoxy L-arabinose synthase, encoded by arnC or tauA.
- H2O + Undecaprenyl diphosphate → H+ + Phosphate + Undecaprenyl phosphate in the periplasm. Undecaprenyl-diphosphatase (periplasm), encoded by pgpB or ybjG or bacA.
- GDP-D-mannose + H2O → GDP + H+ + D-Mannose in the cytosol. GDP-mannose mannosyl hydrolase, encoded by KCR01S_RS01165.
- GDP-D-mannose + H2O → GMP + 2 H+ + D-Mannose 1-phosphate in the cytosol. GDP-mannose phyrophosphatase (EC 3.6.1.21), encoded by nudK.
- GDP + H+ + D-Mannose 1-phosphate → GDP-D-mannose + Phosphate in the cytosol. Mannose-1-phosphate guanylyltransferase (GDP) (EC 2.7.7.22), encoded by cpsB.

Genes: fabA, fabZ, KCR01S_RS04085, fabG, KCR01S_RS06245, KCR01S_RS20075, fabB, KCR01S_RS03665, KCR01S_RS03680, fabF, aas, acpP, wzyE, KCR01S_RS16230, fkpA, wecA, wecG, KCR01S_RS09060, ddlA, fabI, KCR01S_RS03390, acpH, tesB, yciA, WP_072277104.1, KCR01S_RS14335, glmU, rfbA, WP_061285250.1, galF, galU, KCR01S_RS01165, nudK, KCR01S_RS09170, glmS, murI, pldB, cpsB, WP_082767967.1, suhB, mraY, glmM, pldA, rffC, rffA, rfbC, rfbD, KCR01S_RS12370, rffG, rfbB, murE, wecC, wecB, murA, murG, murD, murC, murB, pgpB, ybjG, bacA, ugd, murF, WP_061284956.1, arnC, tauA